Pyrimidine metabolism in Lactiplantibacillus plantarum
Subsystem of Lactobacillus plantarum strain SNU.Lp177 (Tjmoutinho/Lactobacillus), a genome-scale metabolic model of Lactiplantibacillus plantarum. It holds 42 reactions and 42 genes.
The model file names no subsystems; reactions are grouped by the subsystem or pathway that their identifiers have in BiGG, VMH, KEGG or MetaCyc, so a group may be only a fragment of its pathway.

reaction | equation | compartment | EC | gene rule | PMID
ATP:CMP phosphotransferase | ATP + CMP + H+ <=> ADP + CDP | cytosol | 2.7.4.14, 2.7.4.25 | 1590_._151_._peg_._2282 | -
2'-Deoxycytidine diphosphate:oxidized-thioredoxin 2'-oxidoreductase | CDP + trdrd => H2O + dCDP + trdox | cytosol | 1.17.4.1 | (1590_._151_._peg_._1801 or 1590_._151_._peg_._1847) and (1590_._151_._peg_._1844 or 1590_._151_._peg_._893) and (1590_._151_._peg_._1846 or 1590_._151_._peg_._892) | -
ATP:dCDP phosphotransferase | ATP + dCDP <=> ADP + dCTP | cytosol | 2.7.4.6 | 1590_._151_._peg_._1166 | -
ATP:dCMP phosphotransferase | ATP + H+ + dCMP <=> ADP + dCDP | cytosol | 2.7.4.14, 2.7.4.25 | 1590_._151_._peg_._2282 | -
NADPH:oxidized-thioredoxin oxidoreductase | NADPH + H+ + trdox <=> NADP + trdrd | cytosol | 1.6.4.5, 1.8.1.9 | 1590_._151_._peg_._1757 or 1590_._151_._peg_._2725 | -
2'-Deoxyuridine 5'-triphosphate:oxydized-thioredoxin 2'-oxidoreductase | CTP + trdrd => H2O + dCTP + trdox | cytosol | 1.17.4.2 | 1590_._151_._peg_._2118 | -
2'-Deoxyuridine 5'-triphosphate:oxydized-thioredoxin 2'-oxidoreductase | UTP + trdrd => H2O + dUTP + trdox | cytosol | 1.17.4.2 | 1590_._151_._peg_._2118 | -
ATP:dUDP phosphotransferase | ATP + dUDP <=> ADP + dUTP | cytosol | 2.7.4.6 | 1590_._151_._peg_._1166 | -
dUTP nucleotidohydrolase | H2O + dUTP => PPi + 2 H+ + dUMP | cytosol | 3.6.1.19, 3.6.1.23 | 1590_._151_._peg_._916 or 1590_._151_._peg_._485 | -
ATP:deoxyuridine 5'-phosphotransferase | ATP + Deoxyuridine <=> ADP + H+ + dUMP | cytosol | 2.7.1.21 | 1590_._151_._peg_._2457 | -
ATP:dUMP phosphotransferase | ATP + H+ + dUMP <=> ADP + dUDP | cytosol | 2.7.4.4, 2.7.4.9 | 1590_._151_._peg_._2000 | -
5,10-Methylenetetrahydrofolate:dUMP C-methyltransferase | 5-10-Methylenetetrahydrofolate + dUMP => dTMP + Dihydrofolate | cytosol | 2.1.1.45 | 1590_._151_._peg_._2271 | -
ATP:thymidine 5'-phosphotransferase | ATP + Thymidine <=> ADP + H+ + dTMP | cytosol | 2.7.1.21 | 1590_._151_._peg_._2457 | -
ATP:dTMP phosphotransferase | ATP + H+ + dTMP <=> ADP + dTDP | cytosol | 2.7.4.12, 2.7.4.13, 2.7.4.9 | 1590_._151_._peg_._883 | -
ATP:dTDP phosphotransferase | ATP + dTDP <=> ADP + TTP | cytosol | 2.7.4.6 | 1590_._151_._peg_._1166 | -
2'-Deoxyuridine 5'-diphosphate:oxidized-thioredoxin 2'-oxidoreductase | UDP + trdrd => H2O + dUDP + trdox | cytosol | 1.17.4.1 | (1590_._151_._peg_._1801 or 1590_._151_._peg_._1847) and (1590_._151_._peg_._1844 or 1590_._151_._peg_._893) and (1590_._151_._peg_._1846 or 1590_._151_._peg_._892) | -
ATP:CDP phosphotransferase | ATP + CDP <=> ADP + CTP | cytosol | 2.7.4.6 | 1590_._151_._peg_._1166 | -
UTP:ammonia ligase(ADP-forming) | ATP + NH3 + UTP <=> ADP + Phosphate + CTP + 2 H+ | cytosol | 6.3.4.2 | 1590_._151_._peg_._1475 or 1590_._151_._peg_._2712 | -
dCMP aminohydrolase | H2O + H+ + dCMP => NH3 + dUMP | cytosol | 3.5.4.12 | 1590_._151_._peg_._565 | -
Orotidine-5'-phosphate:diphosphate phospho-alpha-D-ribosyl-transferase | PRPP + Orotate => PPi + H+ + Orotidylic acid | cytosol | 2.4.2.10 | 1590_._151_._peg_._1619 or 1590_._151_._peg_._1641 | -
orotidine-5'-phosphate carboxy-lyase (UMP-forming) | H+ + Orotidylic acid => CO2 + UMP | cytosol | 4.1.1.23 | 1590_._151_._peg_._1620 | -
GTP:uridine 5'-phosphotransferase | GTP + Uridine <=> GDP + H+ + UMP | cytosol | 2.7.1.48 | 1590_._151_._peg_._2050 | -
ATP:UMP phosphotransferase | ATP + H+ + UMP <=> ADP + UDP | cytosol | 2.7.4.14, 2.7.4.22, 2.7.4.4 | 1590_._151_._peg_._2976 or 1590_._151_._peg_._2000 | -
ATP:uridine 5'-phosphotransferase | ATP + Uridine <=> ADP + H+ + UMP | cytosol | 2.7.1.48 | 1590_._151_._peg_._2050 | -
ITP:uridine 5'-phosphotransferase | ITP + Uridine <=> H+ + IDP + UMP | cytosol | 2.7.1.48 | 1590_._151_._peg_._2050 | -
ITP:cytidine 5'-phosphotransferase | ITP + Cytidine <=> CMP + H+ + IDP | cytosol | 2.7.1.48 | 1590_._151_._peg_._2282 | -
(S)-Dihydroorotate amidohydrolase | H2O + S-Dihydroorotate <=> H+ + N-Carbamoyl-L-aspartate | cytosol | 3.5.2.3 | 1590_._151_._peg_._1624 | -
GTP:cytidine 5'-phosphotransferase | GTP + Cytidine <=> GDP + CMP + H+ | cytosol | 2.7.1.-, 2.7.1.48 | 1590_._151_._peg_._2050 | -
2',3'-Cyclic CMP 3'-nucleotidohydrolase | H2O + 2',3'-Cyclic CMP => H+ + 3'-CMP | cytosol | 3.1.4.16 | 1590_._151_._peg_._479 | -
5,6-Dihydrouracil:NAD+ oxidoreductase | NAD + Hydrouracil <=> NADH + H+ + Uracil | cytosol | 1.3.1.1 | 1590_._151_._peg_._650 | -
uracil hydro-lyase (adding D-ribose 5-phosphate;pseudouridine-5'-phosphate-forming) | Uracil + ribose-5-phosphate => H2O + Pseudouridine 5'-phosphate | cytosol | 3.2.-.-, 4.2.1.70 | 1590_._151_._peg_._2192 and 1590_._151_._peg_._2287 and 1590_._151_._peg_._749 | -
UMP:diphosphate phospho-alpha-D-ribosyltransferase | Uracil + PRPP => PPi + H+ + UMP | cytosol | 2.4.2.9 | (1590_._151_._peg_._1626 or 1590_._151_._peg_._2193) and 1590_._151_._peg_._2452 | -
2',3'-Cyclic UMP 3'-nucleotidohydrolase | H2O + 2',3'-Cyclic UMP => H+ + 3'-UMP | cytosol | 3.1.4.16 | 1590_._151_._peg_._479 | -
hydrogen-carbonate:L-glutamine amido-ligase (ADP-forming, carbamate-phosphorylating) | H2O + 2 ATP + L-Glutamine + H2CO3 => 2 ADP + Phosphate + L-Glutamate + 2 H+ + Carbamoylphosphate | cytosol | 6.3.5.5 | (1590_._151_._peg_._1501 or 1590_._151_._peg_._1622 or 1590_._151_._peg_._2195) and (1590_._151_._peg_._1502 or 1590_._151_._peg_._1623 or 1590_._151_._peg_._2194) | -
Carbamoyl-phosphate:L-aspartate carbamoyltransferase | L-Aspartate + Carbamoylphosphate => Phosphate + H+ + N-Carbamoyl-L-aspartate | cytosol | 2.1.3.2 | 1590_._151_._peg_._1625 | -
ATP:cytidine 5'-phosphotransferase | ATP + Cytidine <=> ADP + CMP + H+ | cytosol | 2.7.1.-, 2.7.1.213, 2.7.1.48 | 1590_._151_._peg_._2050 | -
Deoxycytidine aminohydrolase | H2O + H+ + Deoxycytidine => NH3 + Deoxyuridine | cytosol | 3.5.4.14, 3.5.4.5 | 1590_._151_._peg_._2012 | -
Cytidine aminohydrolase | H2O + H+ + Cytidine => NH3 + Uridine | cytosol | 3.5.4.5 | 1590_._151_._peg_._2012 | -
5,6-Dihydrothymine:NAD+ oxidoreductase | NAD + Dihydrothymine <=> NADH + H+ + Thymine | cytosol | 1.3.1.1 | 1590_._151_._peg_._650 | -
ATP:UDP phosphotransferase | ATP + UDP <=> ADP + UTP | cytosol | 2.7.4.6 | 1590_._151_._peg_._1166 | -
UTP:L-glutamine amido-ligase (ADP-forming) | H2O + ATP + L-Glutamine + UTP => ADP + Phosphate + L-Glutamate + CTP + 2 H+ | cytosol | 6.3.4.2 | 1590_._151_._peg_._1475 or 1590_._151_._peg_._2712 | -
UTP:cytidine 5'-phosphotransferase | UTP + Cytidine <=> UDP + CMP + H+ | cytosol | 2.7.1.48 | 1590_._151_._peg_._2050 | -

Genes: 1590_._151_._peg_._2282, 1590_._151_._peg_._1166, 1590_._151_._peg_._2118, 1590_._151_._peg_._1620, 1590_._151_._peg_._565, 1590_._151_._peg_._1619, 1590_._151_._peg_._1641, 1590_._151_._peg_._1624, 1590_._151_._peg_._2050, 1590_._151_._peg_._479, 1590_._151_._peg_._2457, 1590_._151_._peg_._650, 1590_._151_._peg_._2192, 1590_._151_._peg_._2287, 1590_._151_._peg_._749, 1590_._151_._peg_._1626, 1590_._151_._peg_._2193, 1590_._151_._peg_._2452, 1590_._151_._peg_._1475, 1590_._151_._peg_._2712, 1590_._151_._peg_._1625, 1590_._151_._peg_._1501, 1590_._151_._peg_._1622, 1590_._151_._peg_._2195, 1590_._151_._peg_._1502, 1590_._151_._peg_._1623, 1590_._151_._peg_._2194, 1590_._151_._peg_._2000, 1590_._151_._peg_._2012, 1590_._151_._peg_._1801, 1590_._151_._peg_._1847, 1590_._151_._peg_._1844, 1590_._151_._peg_._893, 1590_._151_._peg_._1846, 1590_._151_._peg_._892, 1590_._151_._peg_._2976, 1590_._151_._peg_._916, 1590_._151_._peg_._485, 1590_._151_._peg_._883, 1590_._151_._peg_._1757, 1590_._151_._peg_._2725, 1590_._151_._peg_._2271